Vitamin B6 metabolism in Cellulosilyticum lentocellum
Subsystem of 29360.0 (lanl/friendlyNets), a genome-scale metabolic model of Cellulosilyticum lentocellum. It holds 6 reactions and 5 genes.
The model file names no subsystems; reactions are grouped by the subsystem or pathway that their identifiers have in BiGG, VMH, KEGG or MetaCyc, so a group may be only a fragment of its pathway.

- Pyridoxal + ATP -> Pyridoxal phosphate + ADP + H+ in the cytosol. ATP:pyridoxal 5'-phosphotransferase (EC 2.7.1.35), encoded by ADZ85589.1.
- 4-(Phosphonooxy)-threonine + H2O -> 4-Hydroxy-L-threonine + Phosphate in the cytosol. O-Phospho-4-hydroxy-L-threonine phospho-lyase (adding water) (EC 4.2.3.1), encoded by ADZ83081.1.
- Pyridoxol + ATP -> Pyridoxine phosphate + ADP + H+ in the cytosol. ATP:pyridoxine 5'-phosphotransferase (EC 2.7.1.-, 2.7.1.35), encoded by ADZ85589.1.
- PM + ATP -> Pyridoxamine phosphate + ADP + H+ in the cytosol. ATP:pyridoxal 5'-phosphotransferase (EC 2.7.1.35), encoded by ADZ85589.1.
- L-Glutamine + Glyceraldehyde3-phosphate + D-Ribulose5-phosphate -> 3 H2O + Phosphate + Pyridoxal phosphate + L-Glutamate + H+ in the cytosol. Pyridoxal 5-phosphate synthase, encoded by ADZ82218.1 or ADZ82219.1.
- 2-Oxoglutarate + 4-(Phosphonooxy)-threonine <-> 2-Oxo-3-hydroxy-4-phosphobutanoate + L-Glutamate in the cytosol. O-Phospho-4-hydroxy-L-threonine:2-oxoglutarate aminotransferase (EC 2.6.1.52), encoded by ADZ83796.1.

Genes: ADZ85589.1, ADZ83081.1, ADZ82218.1, ADZ82219.1, ADZ83796.1